dTDP-D-olivose, dTDP-D-oliose and dTDP-D-mycarose biosynthesis in an organism or community that the file does not name
Subsystem of Generated by homology with MetaCyc database (JunGeng/Microbiota-D3), a genome-scale metabolic model of an organism or community that the file does not name. It holds 3 reactions and 4 genes.

reaction | equation | compartment | EC | gene rule | PMID
glucose-1-phosphate thymidylyltransferase;dTDP-glucose pyrophosphorylase | alpha-D-glucopyranose 1-phosphate + H+ + dTTP → dTDP-alpha-D-glucose + diphosphate | system | 2.7.7.24 | WP_002574755.1 or WP_002577421.1 | -
dTDP-glucose 4,6-dehydratase;dTDP-D-glucose 4,6-dehydratase;dTDP-glucose-4,6-dehydratase | dTDP-alpha-D-glucose → dTDP-4-dehydro-6-deoxy-alpha-D-glucopyranose + H2O | system | 4.2.1.46 | WP_002568333.1 | -
dTDP-4-oxo-2,6-dideoxy-D-glucose 4-ketoreductase (dTDP-D-oliose producing) | dTDP-4-dehydro-2,6-dideoxy-alpha-D-threo-hexopyranose + NADPH + H+ → dTDP-beta-D-oliose + NADP+ | system | - | WP_002575094.1 | 21960454